Path2Models BMID000000142198: Fatty acid biosynthesis
Organism: Campylobacter jejuni subsp. jejuni serotype HS21 (strain M1 / 99/308)
42 reactions and 10 genes.
The model assigns no subsystems; reactions are grouped by the KEGG pathway of their KEGG reaction, so a group may be only a fragment of its pathway. Arrows are two-way because the pipeline did not curate directions.

reaction | equation | compartment | EC | gene rule | PMID
MNXR1839_i: R07765 | H(+) + NADH(2-) + (2E)-Octadecenoyl-[acp] <=> Octadecanoyl-[acyl-carrier protein] + NAD(+) | intracellular | 1.3.1.93 | CJM1_1357 | -
MNXR1835_i: Hexadecanoyl-[acyl-carrier protein]:malonyl-CoA C-acyltransferase(decarboxylating, oxoacyl- and enoyl-reducing) | H(+) + NADH(2-) + trans-Hexadec-2-enoyl-[acp] <=> NAD(+) + palmitoyl-[acyl-carrier protein] | intracellular | 1.3.1.9, 2.3.1.86 | CJM1_1357 | -
MNXR36453_i: R07762 | CO(2) + 3-Oxostearoyl-[acp] + holo-[acyl-carrier protein] <=> carboxyacetyl-[acyl-carrier protein] + palmitoyl-[acyl-carrier protein] | intracellular | 2.3.1.179, 2.3.1.199, 2.3.1.41 | CJM1_0426 | -
MNXR1836_i: Hexadecanoyl-[acyl-carrier protein:malonyl-CoA C-acyltransferase(decarboxylating, oxoacyl- and enoyl-reducing and thioester-hydrolysing) | H(+) + trans-Hexadec-2-enoyl-[acp] + NADPH <=> NADP(+) + palmitoyl-[acyl-carrier protein] | intracellular | 1.3.1.10, 2.3.1.85 | CJM1_1357 | -
MNXR192_i: R07763 | H(+) + 3-Oxostearoyl-[acp] + NADPH <=> 3-Hydroxyoctadecanoyl-[acp] + NADP(+) | intracellular | 1.1.1.100 | CJM1_0419 | -
MNXR148_i: R07764 | H2O + (2E)-Octadecenoyl-[acp] <=> 3-Hydroxyoctadecanoyl-[acp] | intracellular | 4.2.1.134 | CJM1_0257 | -
MNXR190_i: (3R)-3-Hydroxypalmitoyl-[acyl-carrier-protein]:NADP+ oxidoreductase | H(+) + 3-oxopalmitoyl-[acyl-carrier protein] + NADPH <=> (3R)-3-Hydroxypalmitoyl-[acyl-carrier protein] + NADP(+) | intracellular | 1.1.1.100, 2.3.1.85, 2.3.1.86 | CJM1_0419 | -
MNXR146_i: (3R)-3-Hydroxypalmitoyl-[acyl-carrier-protein] hydro-lyase | H2O + trans-Hexadec-2-enoyl-[acp] <=> (3R)-3-Hydroxypalmitoyl-[acyl-carrier protein] | intracellular | 2.3.1.85, 2.3.1.86, 4.2.1.59, 4.2.1.61 | CJM1_0257 | -
MNXR188_i: (3R)-3-Hydroxytetradecanoyl-[acyl-carrier-protein]:NADP+ oxidoreductase | H(+) + 3-Oxotetradecanoyl-[acp] + NADPH <=> (3R)-3-Hydroxytetradecanoyl-[acyl-carrier protein] + NADP(+) | intracellular | 1.1.1.100, 2.3.1.85, 2.3.1.86 | CJM1_0419 | -
MNXR144_i: (3R)-3-Hydroxypalmitoyl-[acyl-carrier-protein] hydro-lyase | H2O + trans-Tetradec-2-enoyl-[acp] <=> (3R)-3-Hydroxytetradecanoyl-[acyl-carrier protein] | intracellular | 2.3.1.85, 2.3.1.86, 4.2.1.59, 4.2.1.61 | CJM1_0257 | -
MNXR186_i: (3R)-3-Hydroxydodecanoyl-[acyl-carrier-protein]:NADP+ oxidoreductase | H(+) + 3-Oxododecanoyl-[acp] + NADPH <=> (R)-3-Hydroxydodecanoyl-[acp] + NADP(+) | intracellular | 1.1.1.100, 2.3.1.85, 2.3.1.86 | CJM1_0419 | -
MNXR142_i: (3R)-3-Hydroxybutanoyl-[acyl-carrier-protein] hydro-lyase | H2O + trans-Dodec-2-enoyl-[acp] <=> (R)-3-Hydroxydodecanoyl-[acp] | intracellular | 2.3.1.85, 2.3.1.86, 4.2.1.58, 4.2.1.59, 4.2.1.60, 4.2.1.61 | CJM1_0257 | -
MNXR185_i: (3R)-3-Hydroxydecanoyl-[acyl-carrier-protein]:NADP+ oxidoreductase | H(+) + 3-Oxodecanoyl-[acp] + NADPH <=> (3R)-3-Hydroxydecanoyl-[acyl-carrier protein] + NADP(+) | intracellular | 1.1.1.100, 2.3.1.85, 2.3.1.86 | CJM1_0419 | -
MNXR141_i: (3R)-3-Hydroxybutanoyl-[acyl-carrier-protein] hydro-lyase | H2O + trans-Dec-2-enoyl-[acp] <=> (3R)-3-Hydroxydecanoyl-[acyl-carrier protein] | intracellular | 2.3.1.85, 2.3.1.86, 4.2.1.58, 4.2.1.59, 4.2.1.60, 4.2.1.61 | CJM1_0257 | -
MNXR196_i: (3R)-3-Hydroxyoctanoyl-[acyl-carrier-protein]:NADP+ oxidoreductase | H(+) + 3-Oxooctanoyl-[acp] + NADPH <=> (3R)-3-Hydroxyoctanoyl-[acyl-carrier protein] + NADP(+) | intracellular | 1.1.1.100, 2.3.1.85, 2.3.1.86 | CJM1_0419 | -
MNXR152_i: (3R)-3-Hydroxybutanoyl-[acyl-carrier-protein] hydro-lyase | H2O + trans-Oct-2-enoyl-[acp] <=> (3R)-3-Hydroxyoctanoyl-[acyl-carrier protein] | intracellular | 2.3.1.85, 2.3.1.86, 4.2.1.58, 4.2.1.59, 4.2.1.61 | CJM1_0257 | -
MNXR195_i: (3R)-3-Hydroxyhexanoyl-[acyl-carrier-protein]:NADP+ oxidoreductase | H(+) + 3-Oxohexanoyl-[acp] + NADPH <=> (R)-3-Hydroxyhexanoyl-[acp] + NADP(+) | intracellular | 1.1.1.100, 2.3.1.85, 2.3.1.86 | CJM1_0419 | -
MNXR151_i: (3R)-3-Hydroxybutanoyl-[acyl-carrier-protein] hydro-lyase | H2O + trans-Hex-2-enoyl-[acp] <=> (R)-3-Hydroxyhexanoyl-[acp] | intracellular | 2.3.1.85, 2.3.1.86, 4.2.1.58, 4.2.1.59 | CJM1_0257 | -
MNXR15709_i: (3R)-3-Hydroxybutanoyl-[acyl-carrier protein]:NADP+ oxidoreductase | H(+) + acetoacetyl-[acyl-carrier protein] + NADPH <=> NADP(+) + (3R)-3-Hydroxybutanoyl-[acyl-carrier protein] | intracellular | 1.1.1.100, 2.3.1.85, 2.3.1.86 | CJM1_0419 | -
MNXR7646_i: (3R)-3-Hydroxybutanoyl-[acyl-carrier-protein] hydro-lyase | H2O + But-2-enoyl-[acyl-carrier protein] <=> (3R)-3-Hydroxybutanoyl-[acyl-carrier protein] | intracellular | 4.2.1.58, 4.2.1.59 | CJM1_0257 | -
MNXR1832_i: Tetradecanoyl-[acyl-carrier protein]:malonyl-CoA C-acyltransferase(decarboxylating, oxoacyl- and enoyl-reducing and thioester-hydrolysing) | H(+) + trans-Tetradec-2-enoyl-[acp] + NADPH <=> NADP(+) + myristoyl-[acyl-carrier protein] | intracellular | 1.3.1.10, 2.3.1.85 | CJM1_1357 | -
MNXR36129_i: Tetradecanoyl-[acyl-carrier protein]:malonyl-[acyl-carrier-protein] C-acyltransferase (decarboxylating) | CO(2) + 3-oxopalmitoyl-[acyl-carrier protein] + holo-[acyl-carrier protein] <=> carboxyacetyl-[acyl-carrier protein] + myristoyl-[acyl-carrier protein] | intracellular | 2.3.1.179, 2.3.1.180, 2.3.1.41, 2.3.1.85, 2.3.1.86 | CJM1_0426 | -
MNXR36022_i: Acyl-[acyl-carrier-protein]:malonyl-[acyl-carrier-protein] C-acyltransferase (decarboxylating) | acetyl-[acyl-carrier protein] + carboxyacetyl-[acyl-carrier protein] <=> acetoacetyl-[acyl-carrier protein] + CO(2) + holo-[acyl-carrier protein] | intracellular | 2.3.1.179, 2.3.1.180, 2.3.1.41, 2.3.1.85, 2.3.1.86 | CJM1_0308 or CJM1_0426 | -
MNXR35617_i: acetyl-CoA:[acyl-carrier-protein] S-acetyltransferase | CoA + acetyl-[acyl-carrier protein] <=> acetyl-CoA(4-) + holo-[acyl-carrier protein] | intracellular | 2.3.1.179, 2.3.1.180, 2.3.1.38, 2.3.1.41, 2.3.1.85, 2.3.1.86 | CJM1_0308 | -
MNXR54913_i: dodecanoyl-[acyl-carrier-protein]:malonyl-[acyl-carrier-protein] C-acyltransferase (decarboxylating) | CO(2) + 3-Oxotetradecanoyl-[acp] + holo-[acyl-carrier protein] <=> carboxyacetyl-[acyl-carrier protein] + a dodecanoyl-[acp] | intracellular | 2.3.1.179, 2.3.1.180, 2.3.1.41, 2.3.1.85, 2.3.1.86 | CJM1_0426 | -
MNXR55308_i: Dodecanoyl-[acyl-carrier protein]:malonyl-CoA C-acyltransferase(decarboxylating, oxoacyl- and enoyl-reducing) | H(+) + NADH(2-) + trans-Dodec-2-enoyl-[acp] <=> a dodecanoyl-[acp] + NAD(+) | intracellular | 1.3.1.9, 2.3.1.86 | CJM1_1357 | -
MNXR55309_i: Dodecanoyl-[acyl-carrier protein]: malonyl-CoA C-acyltransferase(decarboxylating, oxoacyl- and enoyl-reducing and thioester-hydrolysing) | H(+) + trans-Dodec-2-enoyl-[acp] + NADPH <=> NADP(+) + a dodecanoyl-[acp] | intracellular | 1.3.1.10, 2.3.1.85 | CJM1_1357 | -
MNXR1826_i: Decanoyl-[acyl-carrier protein]:malonyl-CoA C-acyltransferase(decarboxylating, oxoacyl- and enoyl-reducing and thioester-hydrolysing) | H(+) + trans-Dec-2-enoyl-[acp] + NADPH <=> decanoyl-[acyl-carrier protein] + NADP(+) | intracellular | 1.3.1.10, 2.3.1.85 | CJM1_1357 | -
MNXR36128_i: Decanoyl-[acyl-carrier protein]:malonyl-[acyl-carrier-protein] C-acyltransferase (decarboxylating) | CO(2) + 3-Oxododecanoyl-[acp] + holo-[acyl-carrier protein] <=> decanoyl-[acyl-carrier protein] + carboxyacetyl-[acyl-carrier protein] | intracellular | 2.3.1.179, 2.3.1.180, 2.3.1.41, 2.3.1.85, 2.3.1.86 | CJM1_0426 | -
MNXR1825_i: Decanoyl-[acyl-carrier protein]:malonyl-CoA C-acyltransferase(decarboxylating, oxoacyl- and enoyl-reducing) | H(+) + NADH(2-) + trans-Dec-2-enoyl-[acp] <=> decanoyl-[acyl-carrier protein] + NAD(+) | intracellular | 1.3.1.9, 2.3.1.86 | CJM1_1357 | -
MNXR1831_i: Tetradecanoyl-[acyl-carrier protein]:malonyl-CoA C-acyltransferase(decarboxylating, oxoacyl- and enoyl-reducing) | H(+) + NADH(2-) + trans-Tetradec-2-enoyl-[acp] <=> myristoyl-[acyl-carrier protein] + NAD(+) | intracellular | 1.3.1.9, 2.3.1.86 | CJM1_1357 | -
MNXR1847_i: Octanoyl-[acyl-carrier protein]:malonyl-CoA C-acyltransferase(decarboxylating, oxoacyl- and enoyl-reducing) | H(+) + NADH(2-) + trans-Oct-2-enoyl-[acp] <=> NAD(+) + octanoyl-[acyl-carrier protein] | intracellular | 1.3.1.9, 2.3.1.86 | CJM1_1357 | -
MNXR1845_i: Hexanoyl-[acyl-carrier protein]:malonyl-CoA C-acyltransferase(decarboxylating, oxoacyl- and enoyl-reducing) | H(+) + NADH(2-) + trans-Hex-2-enoyl-[acp] <=> Hexanoyl-[acp] + NAD(+) | intracellular | 1.3.1.9, 2.3.1.86 | CJM1_1357 | -
MNXR36126_i: hexanoyl-[acyl-carrier protein]:malonyl-[acyl-carrier-protein] C-acyltransferase (decarboxylating) | CO(2) + 3-Oxooctanoyl-[acp] + holo-[acyl-carrier protein] <=> carboxyacetyl-[acyl-carrier protein] + Hexanoyl-[acp] | intracellular | 2.3.1.179, 2.3.1.180, 2.3.1.41, 2.3.1.85, 2.3.1.86 | CJM1_0426 | -
MNXR1846_i: Hexanoyl-[acyl-carrier protein]:oxoacyl- and enoyl-reducing and thioester-hydrolysing) | H(+) + trans-Hex-2-enoyl-[acp] + NADPH <=> Hexanoyl-[acp] + NADP(+) | intracellular | 1.3.1.10, 2.3.1.85 | CJM1_1357 | -
MNXR1848_i: Octanoyl-[acyl-carrier protein]:malonyl-CoA C-acyltransferase(decarboxylating, oxoacyl- and enoyl-reducing and thioester-hydrolysing) | H(+) + trans-Oct-2-enoyl-[acp] + NADPH <=> NADP(+) + octanoyl-[acyl-carrier protein] | intracellular | 1.3.1.10, 2.3.1.85 | CJM1_1357 | -
MNXR1844_i: Butyryl-[acyl-carrier protein]:malonyl-CoA C-acyltransferase(decarboxylating, oxoacyl- and enoyl-reducing and thioester-hydrolysing) | H(+) + But-2-enoyl-[acyl-carrier protein] + NADPH <=> Butyryl-[acp] + NADP(+) | intracellular | 1.3.1.10 | CJM1_1357 | -
MNXR36125_i: butyryl-[acyl-carrier protein]:malonyl-[acyl-carrier-protein] C-acyltransferase (decarboxylating) | CO(2) + 3-Oxohexanoyl-[acp] + holo-[acyl-carrier protein] <=> carboxyacetyl-[acyl-carrier protein] + Butyryl-[acp] | intracellular | 2.3.1.179, 2.3.1.180, 2.3.1.41, 2.3.1.85, 2.3.1.86 | CJM1_0426 | -
MNXR1843_i: Butyryl-[acyl-carrier protein]:malonyl-CoA C-acyltransferase(decarboxylating, oxoacyl- and enoyl-reducing) | H(+) + NADH(2-) + But-2-enoyl-[acyl-carrier protein] <=> Butyryl-[acp] + NAD(+) | intracellular | 1.3.1.9, 2.3.1.86 | CJM1_1357 | -
MNXR36127_i: Octanoyl-[acyl-carrier protein]:malonyl-[acyl-carrier-protein] C-acyltransferase (decarboxylating) | CO(2) + 3-Oxodecanoyl-[acp] + holo-[acyl-carrier protein] <=> carboxyacetyl-[acyl-carrier protein] + octanoyl-[acyl-carrier protein] | intracellular | 2.3.1.179, 2.3.1.180, 2.3.1.41, 2.3.1.85, 2.3.1.86 | CJM1_0426 | -
MNXR35619_i: Malonyl-CoA:[acyl-carrier-protein] S-malonyltransferase | CoA + carboxyacetyl-[acyl-carrier protein] <=> malonyl-CoA(5-) + holo-[acyl-carrier protein] | intracellular | 2.3.1.0, 2.3.1.39, 2.3.1.85, 2.3.1.86 | CJM1_0115 | -
MNXR358_i: Acetyl-CoA:carbon-dioxide ligase (ADP-forming) | H(+) + malonyl-CoA(5-) + ADP + phosphate <=> acetyl-CoA(4-) + ATP + bicarbonate | intracellular | 6.4.1.2 | CJM1_0126 or CJM1_0427 or CJM1_1272 or CJM1_1273 | -

Genes: CJM1_1357, CJM1_0257, CJM1_0426, CJM1_0419, CJM1_0308, CJM1_0115, CJM1_0126, CJM1_0427, CJM1_1272, CJM1_1273